Recon205_20150128 (opencobra/cobratoolbox): Squalene and cholesterol synthesis
Organism: Homo sapiens
6 reactions and 7 genes.

1. Desmosterol reductase (DSREDUCr)
   H+ + NADPH + desmosterol -> NADP+ + cholesterol  (endoplasmic reticulum)
   Genes: DHCR24
   Evidence: PMID 17015489, 18216769, 6833883, 11229876, 12121718
   Note: Enterocytes stand next to liver in endogenous cholesterol synthesis. in rats they provide 25% of bodys cholesterol. the crypt epithelial cells synthesize maximum cholesterol when compared to other parts of the GI tract (PMCID: PMC292609). Reactions till farnesyl pyrophosphate operates in cytosol, however, further steps including squalene synthase operates in E.R (Harpers illustrated Biochemistry (2009) 28th edition, Lange medical publications, chapter 26, page 224-227). all the cholesterol synthesis enzymes have also been found in peroxisomes (PMID: 12121718), no evidence for enterocyte sub-ce

2. Hydroxymethylglutaryl CoA reductase (ir) in cytosol (HMGCOARc)
   2 H+ + 2 NADPH + Hydroxymethylglutaryl-CoA -> 2 NADP+ + CoA + (R)-mevalonate  (cytosol)
   Genes: HMGCR
   Evidence: PMID 17015489, 18216769, 6833883, 11229876
   Note: Enterocytes stand next to liver in endogenous cholesterol synthesis. in rats they provide 25% of bodys cholesterol. the crypt epithelial cells synthesize maximum cholesterol when compared to other parts of the GI tract (PMCID: PMC292609). enzyme is located in E.R. but has catalytic site facing the cytosol (D.S. Sheriff (2004) Medical biochemistry, 1st edition Jaypee brothers Medical publishers pvt ltd page 502).

3. mevalonate kinase (atp) cytosol (MEVK1c)
   ATP + (R)-mevalonate -> ADP + H+ + (R)-5-phosphonatomevalonate(3-)  (cytosol)
   Genes: MVK
   Evidence: PMID 17015489, 18216769, 6833883, 11229876, 12121718
   Note: Enterocytes stand next to liver in endogenous cholesterol synthesis. in rats they provide 25% of bodys cholesterol. the crypt epithelial cells synthesize maximum cholesterol when compared to other parts of the GI tract (PMCID: PMC292609). Reactions till farnesyl pyrophosphate operates in cytosol, however, further steps including squalene synthase operates in E.R (Harpers illustrated Biochemistry (2009) 28th edition, Lange medical publications, chapter 26, page 224-227). all the cholesterol synthesis enzymes have also been found in peroxisomes (PMID: 12121718), no evidence for enterocyte sub-ce

4. phosphomevalonate kinase, cytosol (PMEVKc)
   ATP + (R)-5-phosphonatomevalonate(3-) -> ADP + (R)-5-Diphosphomevalonate  (cytosol)
   Genes: PMVK
   Evidence: PMID 17015489, 18216769, 6833883, 11229876, 12121718
   Note: Enterocytes stand next to liver in endogenous cholesterol synthesis. in rats they provide 25% of bodys cholesterol. the crypt epithelial cells synthesize maximum cholesterol when compared to other parts of the GI tract (PMCID: PMC292609). Reactions till farnesyl pyrophosphate operates in cytosol, however, further steps including squalene synthase operates in E.R (Harpers illustrated Biochemistry (2009) 28th edition, Lange medical publications, chapter 26, page 224-227). all the cholesterol synthesis enzymes have also been found in peroxisomes (PMID: 12121718), no evidence for enterocyte sub-ce

5. diphosphomevalonate decarboxylase, cytosol (DPMVDc)
   ATP + (R)-5-Diphosphomevalonate -> ADP + phosphate + CO2 + Isopentenyl diphosphate  (cytosol)
   Genes: MVD
   Evidence: PMID 17015489, 18216769, 6833883, 11229876, 12121718
   Note: Enterocytes stand next to liver in endogenous cholesterol synthesis. in rats they provide 25% of bodys cholesterol. the crypt epithelial cells synthesize maximum cholesterol when compared to other parts of the GI tract (PMCID: PMC292609). Reactions till farnesyl pyrophosphate operates in cytosol, however, further steps including squalene synthase operates in E.R (Harpers illustrated Biochemistry (2009) 28th edition, Lange medical publications, chapter 26, page 224-227). all the cholesterol synthesis enzymes have also been found in peroxisomes (PMID: 12121718), no evidence for enterocyte sub-ce

6. isopentenyl-diphosphate D-isomerase (IPDDI), EC 5.3.3.2
   Isopentenyl diphosphate <-> Dimethylallyl diphosphate  (cytosol)
   Genes: (IDI1) or (IDI2)
   Evidence: PMID 17015489, 18216769, 6833883, 11229876, 12121718
   Note: Enterocytes stand next to liver in endogenous cholesterol synthesis. in rats they provide 25% of bodys cholesterol. the crypt epithelial cells synthesize maximum cholesterol when compared to other parts of the GI tract (PMCID: PMC292609). Reactions till farnesyl pyrophosphate operates in cytosol, however, further steps including squalene synthase operates in E.R (Harpers illustrated Biochemistry (2009) 28th edition, Lange medical publications, chapter 26, page 224-227). all the cholesterol synthesis enzymes have also been found in peroxisomes (PMID: 12121718), no evidence for enterocyte sub-ce

Genes: MVD, DHCR24, HMGCR, IDI1, IDI2, MVK, PMVK